198214.7 (emmamglass/ProbioticsAndWomensHealth): Taurine and hypotaurine metabolism
Organism: Shigella flexneri 2a str. 301
6 reactions and 10 genes.
The model file names no subsystems; reactions are grouped by the subsystem or pathway that their identifiers have in BiGG, VMH, KEGG or MetaCyc, so a group may be only a fragment of its pathway.
The model names genes by KEGG entries, such as eco:b2297. These are probably homologs, not this organism's own genes.

1. Acetyl-Coa:Phosphate Acetyltransferase (rxn34298_c), EC 2.3.1.8
   Phosphate + Acetyl-CoA ⇌ CoA + Acetylphosphate  (cytosol)
   Genes: eco:b2297 or rtg:NCTC13098_06494

2. Acetate Kinase (Ec:2.7.2.1) (rxn34299_c), EC 2.7.2.15
   ATP + Acetate ⇌ ADP + Acetylphosphate  (cytosol)
   Genes: sfl:SF2372

3. 3-Sulfino-L-alanine carboxy-lyase (rxn01784_c), EC 4.1.1.15, 4.1.1.29
   H+ + 3-Sulfinoalanine → Hypotaurine + CO2  (cytosol)
   Genes: sfv:SFV_2498 or eco:b1493 or sfl:SF3594

4. 3-Sulfo-L-Alanine Carboxy-Lyase (Taurine-Forming) (rxn01231_c), EC 4.1.1.-, 4.1.1.15, 4.1.1.29
   H+ + L-Cysteate → CO2 + Taurine  (cytosol)
   Genes: sfv:SFV_2498 or eco:b1493 or sfl:SF3594

5. Taurine, 2-oxoglutarate:O2 oxidoreductase (sulfite-forming) (rxn03630_c), EC 1.14.11.17
   O2 + 2-Oxoglutarate + Taurine → Aminoacetaldehyde + Succinate + Sulfite + CO2  (cytosol)
   Genes: sfl:SF0250 or eoc:CE10_0333

6. (5-L-Glutamyl)-Peptide:Taurine 5-Glutamyltransferase (rxn06025_c), EC 2.3.2.2
   (5-L-Glutamyl)-peptide + Taurine ⇌ 5-Glutamyl-taurine + Peptide  (cytosol)
   Genes: hpaz:K756_11830 or sfl:SF3464

Genes: sfl:SF0250, eoc:CE10_0333, eco:b2297, rtg:NCTC13098_06494, hpaz:K756_11830, sfl:SF3464, sfv:SFV_2498, eco:b1493, sfl:SF3594, sfl:SF2372